Arginine and proline metabolism in an organism or community that the file does not name
Subsystem of bin_101 (msysbio/microbetag), a genome-scale metabolic model of an organism or community that the file does not name. It holds 15 reactions and 11 genes.
The model file names no subsystems; reactions are grouped by the subsystem or pathway that their identifiers have in BiGG, VMH, KEGG or MetaCyc, so a group may be only a fragment of its pathway.

reaction | equation | compartment | EC | gene rule | PMID
4-aminobutyrate transaminase | 4-Aminobutanoate + 2-Oxoglutarate → L-Glutamate + Succinic semialdehyde | cytosol | 2.6.1.19 | c_000000004018_29 or c_000000009675_8 or c_000000105961_1 | -
Acetylornithine deacetylase | N2-Acetyl-L-ornithine + H2O → Acetate + Ornithine | cytosol | 3.5.1.14, 3.5.1.16 | c_000000016235_6 | -
Ornithine carbamoyltransferase | Carbamoyl phosphate + Ornithine ⇌ L-Citrulline + H+ + Phosphate | cytosol | 2.1.3.3 | c_000000011028_19 | -
Argininosuccinate synthase | L-Aspartate + ATP + L-Citrulline → AMP + N(omega)-(L-Arginino)succinate + H+ + Diphosphate | cytosol | 6.3.4.5 | c_000000007050_2 | -
Argininosuccinate lyase | N(omega)-(L-Arginino)succinate ⇌ L-Arginine + Fumarate | cytosol | 4.3.2.1 | c_000000007050_1 | -
Arginine decarboxylase | L-Arginine + H+ → Agmatine + CO2 | cytosol | 4.1.1.19 | - | -
Agmatinase | Agmatine + H2O → Putrescine + Urea | cytosol | 3.5.3.11 | c_000000001749_5 | -
Putrescine Transaminase | 2-Oxoglutarate + Putrescine → 4-Aminobutanal + L-Glutamate | cytosol | 2.6.1.29, 2.6.1.82 | c_000000004018_29 or c_000000009675_8 | -
Ornithine cyclodeaminase | Ornithine ⇌ Ammonium + L-Proline | cytosol | 4.3.1.12 | c_000000007050_8 | -
Carbamoyl-phosphate synthase (glutamine-hydrolysing) | 2 ATP + L-Glutamine + H2O + Bicarbonate → 2 ADP + Carbamoyl phosphate + L-Glutamate + 2 H+ + Phosphate | cytosol | 6.3.5.5 | c_000000007451_30 | -
L hydroxyproline reductase  NADP | L 1 Pyrroline 3 hydroxy 5 carboxylate + 2 H+ + NADPH ⇌ Trans 4 Hydroxy L proline + NADP+ | cytosol | 1.5.1.12, 1.5.1.2 | - | -
5-methylthioribose kinase | 5-Methylthio-D-ribose + ATP → 5-Methylthio-5-deoxy-D-ribose 1-phosphate + ADP + H+ | cytosol | 2.7.1.100 | - | -
5-methylthioribose-1-phosphate isomerase | 5-Methylthio-5-deoxy-D-ribose 1-phosphate ⇌ 5-Methylthio-5-deoxy-D-ribulose 1-phosphate | cytosol | 5.3.1.23 | c_000000053015_1 | -
PY5CDHE | L 1 Pyrroline 3 hydroxy 5 carboxylate + 2 H2O + NADP+ → L erythro 4 Hydroxyglutamate + H+ + NADPH | cytosol | - | - | -
L erythro 4 Hydroxyglutamate2 oxoglutarate aminotransferase | 2-Oxoglutarate + L erythro 4 Hydroxyglutamate → 4 Hydroxy 2 oxoglutarate + L-Glutamate | cytosol | 2.6.1.23 | - | -

Genes: c_000000004018_29, c_000000009675_8, c_000000105961_1, c_000000016235_6, c_000000001749_5, c_000000007050_1, c_000000007050_2, c_000000007451_30, c_000000053015_1, c_000000011028_19, c_000000007050_8